Bacterial secretion system - Listeria monocytogenes SLCC2540 (serotype 3b)
KEGG pathway lmot03070
Organism: Listeria monocytogenes SLCC2540 (serotype 3b) (Prokaryotes > Bacteria > Bacilli > Listeria)
Derived from the reference map by orthology, which does not show that the pathway is active here.
Class: Environmental Information Processing > Membrane transport

Gram-negative bacteria secrete a wide range of proteins whose functions include biogenesis of organelles, such as pilli and flagella, nutrient acquisition, virulence, and efflux of drugs and other toxins. Six distinct secretion systems have been shown to mediate protein export through the inner and outer membranes of Gram-negative bacteria. These pathways are highly conserved throughout the Gram-negative bacterial species. In Gram-positive bacteria, secreted proteins are commonly translocated across the single membrane by the Sec pathway or the two-arginine (Tat) pathway.

## Genes
- secDF (LMOSLCC2540_1606): protein-export membrane protein SecDF [K12257]
- secE (LMOSLCC2540_0250): preprotein translocase, SecE subunit [K03073]
- secG (LMOSLCC2540_2484): preprotein translocase, SecG subunit [K03075]
- secY (LMOSLCC2540_2653): preprotein translocase, SecY subunit [K03076]
- yajC (LMOSLCC2540_1608): preprotein translocase subunit [K03210]
- oxaA2 (LMOSLCC2540_1430): inner membrane protein oxaA2 precursor [K03217]
- oxaA1 (LMOSLCC2540_2904): membrane protein OxaA 1 precursor [K03217]
- secA2 (LMOSLCC2540_0588): preprotein translocase, SecA subunit [K03070; EC 7.4.2.8]
- secA (LMOSLCC2540_2543): preprotein translocase, SecA subunit [K03070; EC 7.4.2.8]
- ftsY (LMOSLCC2540_1884): cell division ABC transporter, substrate-binding protein [K03110]
- ffh (LMOSLCC2540_1882): signal recognition particle protein [K03106; EC 3.6.5.4]
- tatA (LMOSLCC2540_0375): Sec-independent protein translocase [K03116]
- tatC (LMOSLCC2540_0374): Sec-independent protein translocase [K03118]

## Compounds on the reference map, across all species
ATP
